Pathway: Citrate cycle (TCA cycle) - Lacticaseibacillus paracasei N1115
KEGG pathway lpq00020
Organism: Lacticaseibacillus paracasei N1115 (Prokaryotes > Bacteria > Bacilli > Lacticaseibacillus)
The steps and any description are KEGG's general ones. This genome's genes are matched to them by orthology.
Class: Metabolism > Carbohydrate metabolism

Pyruvate oxidation, pyruvate => acetyl-CoA (module M00307, complete in this genome)
(1) Pyruvate + Thiamin diphosphate => 2-(alpha-Hydroxyethyl)thiamine diphosphate. Pyruvate + Thiamin diphosphate <=> 2-(alpha-Hydroxyethyl)thiamine diphosphate + CO2 (R00014, EC 1.2.4.1). Catalysed by pyruvate dehydrogenase E1 component subunit alpha: AF91_07335; pyruvate dehydrogenase E1 component subunit beta: AF91_07330.
(2) 2-(alpha-Hydroxyethyl)thiamine diphosphate + Enzyme N6-(lipoyl)lysine <=> [Dihydrolipoyllysine-residue acetyltransferase] S-acetyldihydrolipoyllysine + Thiamin diphosphate (R03270, EC 1.2.4.1). Catalysed by pyruvate dehydrogenase E1 component subunit alpha: AF91_07335; pyruvate dehydrogenase E1 component subunit beta: AF91_07330.
(3) [Dihydrolipoyllysine-residue acetyltransferase] S-acetyldihydrolipoyllysine <=> Acetyl-CoA + Enzyme N6-(dihydrolipoyl)lysine. Acetyl-CoA + Enzyme N6-(dihydrolipoyl)lysine <=> CoA + [Dihydrolipoyllysine-residue acetyltransferase] S-acetyldihydrolipoyllysine (R02569, EC 2.3.1.12). Catalysed by pyruvate dehydrogenase E2 component (dihydrolipoyllysine-residue acetyltransferase): AF91_07325.
  Alternative to steps 1-3: Pyruvate => Acetyl-CoA. Pyruvate + CoA + NAD+ <=> Acetyl-CoA + CO2 + NADH + H+ (R00209, EC 1.2.1.104). Catalysed by pyruvate dehydrogenase E1 component subunit alpha: AF91_07335; pyruvate dehydrogenase E1 component subunit beta: AF91_07330; dihydrolipoyl dehydrogenase: AF91_07320, AF91_06655; pyruvate dehydrogenase E2 component (dihydrolipoyllysine-residue acetyltransferase): AF91_07325.
(4) Enzyme N6-(dihydrolipoyl)lysine <=> Enzyme N6-(lipoyl)lysine. Enzyme N6-(dihydrolipoyl)lysine + NAD+ <=> Enzyme N6-(lipoyl)lysine + NADH + H+ (R07618, EC 1.8.1.4). Catalysed by dihydrolipoyl dehydrogenase: AF91_07320, AF91_06655.

Further reactions
  Fumarate <=> (S)-Malate. (S)-Malate <=> Fumarate + H2O (R01082, EC 4.2.1.2). Catalysed by fumarate hydratase, class II: AF91_11945.
  Oxaloacetate => Phosphoenolpyruvate. ATP + Oxaloacetate <=> ADP + Phosphoenolpyruvate + CO2 (R00341, EC 4.1.1.49). Catalysed by phosphoenolpyruvate carboxykinase (ATP): AF91_04780.
  Pyruvate => Oxaloacetate. ATP + Pyruvate + HCO3- <=> ADP + Orthophosphate + Oxaloacetate (R00344, EC 6.4.1.1). Catalysed by pyruvate carboxylase: AF91_07285.

Modules complete in this genome
  Gluconeogenesis, oxaloacetate => fructose-6P (M00003)
  Pyruvate oxidation, pyruvate => acetyl-CoA (M00307)
